Glycerophospholipid metabolism - Roseburia intestinalis M50/1
KEGG pathway rim00564
Organism: Roseburia intestinalis M50/1 (Prokaryotes > Bacteria > Clostridia > Roseburia)
Genes are placed on KEGG's reference pathway by orthology. The organism may not use every step.
Class: Metabolism > Lipid metabolism

Reactions:
Phosphatidate => CDP-diacylglycerol. CTP + Phosphatidate <=> Diphosphate + CDP-diacylglycerol (R01799, EC 2.7.7.41). Catalysed by phosphatidate cytidylyltransferase: ROI_21390.
sn-Glycero-3-phosphocholine => sn-Glycerol 3-phosphate + Choline. sn-Glycero-3-phosphocholine + H2O <=> Choline + sn-Glycerol 3-phosphate (R01030, EC 3.1.4.46). Catalysed by glycerophosphoryl diester phosphodiesterase: ROI_06320, ROI_06350, ROI_40300.
sn-Glycerol 3-phosphate <=> Glycerone phosphate. sn-Glycerol 3-phosphate + NAD+ <=> Glycerone phosphate + NADH + H+ (R00842, EC 1.1.1.94). Catalysed by glycerol-3-phosphate dehydrogenase (NAD(P)+): ROI_11250.
1-Acyl-sn-glycerol 3-phosphate => Phosphatidate. Phosphatidate + CoA <=> 1-Acyl-sn-glycerol 3-phosphate + Acyl-CoA (R02241, EC 2.3.1.51). Catalysed by 1-acyl-sn-glycerol-3-phosphate acyltransferase: ROI_16750.
Glycerone phosphate => sn-Glycerol 1-phosphate. sn-Glycerol 1-phosphate + NAD+ <=> Glycerone phosphate + NADH + H+ (R05679, EC 1.1.1.261). Catalysed by glycerol-1-phosphate dehydrogenase [NAD(P)+]: ROI_37560.
Glycerone phosphate => sn-Glycerol 1-phosphate. sn-Glycerol 1-phosphate + NADP+ <=> Glycerone phosphate + NADPH + H+ (R05680, EC 1.1.1.261). Catalysed by glycerol-1-phosphate dehydrogenase [NAD(P)+]: ROI_37560.
sn-Glycerol 3-phosphate <=> Glycerone phosphate. sn-Glycerol 3-phosphate + NADP+ <=> Glycerone phosphate + NADPH + H+ (R00844, EC 1.1.1.94). Catalysed by glycerol-3-phosphate dehydrogenase (NAD(P)+): ROI_11250.
sn-Glycerol 3-phosphate <=> Glycerone phosphate. sn-Glycerol 3-phosphate + FAD <=> Glycerone phosphate + FADH2 (R00848, EC 1.1.5.3). Catalysed by glycerol-3-phosphate dehydrogenase: ROI_40540.
sn-Glycerol 3-phosphate => 1-Acyl-sn-glycerol 3-phosphate. Acyl phosphate + sn-Glycerol 3-phosphate <=> 1-Acyl-sn-glycerol 3-phosphate + Orthophosphate (R12241, EC 2.3.1.275). Catalysed by acyl phosphate:glycerol-3-phosphate acyltransferase: ROI_16820, ROI_11240.
sn-Glycero-3-phosphoethanolamine => Ethanolamine + sn-Glycerol 3-phosphate. sn-Glycero-3-phosphoethanolamine + H2O <=> Ethanolamine + sn-Glycerol 3-phosphate (R01470, EC 3.1.4.46). Catalysed by glycerophosphoryl diester phosphodiesterase: ROI_06320, ROI_06350, ROI_40300.
CDP-diacylglycerol => Phosphatidylglycerophosphate. CDP-diacylglycerol + sn-Glycerol 3-phosphate <=> CMP + Phosphatidylglycerophosphate (R01801, EC 2.7.8.5). Catalysed by CDP-diacylglycerol---glycerol-3-phosphate 3-phosphatidyltransferase: ROI_23560.
CDP-diacylglycerol + Phosphatidylglycerol => Cardiolipin. Phosphatidylglycerol + CDP-diacylglycerol <=> Cardiolipin + CMP (R02030, EC 2.7.8.41). Catalysed by cardiolipin synthase (CMP-forming): ROI_05960.
Phosphatidylglycerol => Cardiolipin. 2 Phosphatidylglycerol <=> Cardiolipin + Glycerol (R07390, EC 2.7.8.-). Catalysed by cardiolipin synthase A/B: ROI_38500, ROI_05890, ROI_21790.
Phosphatidylglycerol => Cardiolipin. Phosphatidylglycerol + Phosphatidylethanolamine <=> Cardiolipin + Ethanolamine (R11062, EC 2.7.8.-). Catalysed by cardiolipin synthase C: ROI_05920.

Other genes on the map:
ROI_40310: Lysophospholipase [K01048; EC 3.1.1.5]
